DNA replication - Serratia sp. HRI
KEGG pathway serh03030
Organism: Serratia sp. HRI (Prokaryotes > Bacteria > Enterobacteria > Serratia)
Genes are placed on KEGG's reference pathway by orthology. The organism may not use every step.
Only part of this genome's gene assignments is listed here.
Class: Genetic Information Processing > Replication and repair

[Genes]
* ligA (GF111_19840): (GenBank) NAD-dependent DNA ligase LigA [K01972; EC 6.5.1.2]
* dnaB (GF111_15235): (GenBank) replicative DNA helicase [K02314; EC 5.6.2.3]
* dnaG (GF111_16145): (GenBank) DNA primase [K02316; EC 2.7.7.101]
* polA (GF111_13130): (GenBank) DNA polymerase I [K02335; EC 2.7.7.7]
* dnaE (GF111_18050): (GenBank) DNA polymerase III subunit alpha [K02337; EC 2.7.7.7]
* dnaN (GF111_12835): (GenBank) DNA polymerase III subunit beta [K02338; EC 2.7.7.7]
* GF111_10510: DNA polymerase III subunit chi [K02339; EC 2.7.7.7]
* holA (GF111_06705): (GenBank) DNA polymerase III subunit delta [K02340; EC 2.7.7.7]
* holB (GF111_02915): (GenBank) DNA polymerase III subunit delta' [K02341; EC 2.7.7.7]
* dnaQ (GF111_08625): (GenBank) DNA polymerase III subunit epsilon [K02342; EC 2.7.7.7]
* dnaX (GF111_07540): (GenBank) DNA polymerase III subunit gamma/tau [K02343; EC 2.7.7.7]
* GF111_09810: DNA polymerase III subunit psi [K02344; EC 2.7.7.7]
* GF111_02725: DNA polymerase III subunit theta [K02345; EC 2.7.7.7]
* GF111_21415: DNA polymerase III subunit theta [K02345; EC 2.7.7.7]
* ssb1 (GF111_15285): single-strand DNA-binding protein [K03111]
* rnhA (GF111_08630): (GenBank) ribonuclease HI [K03469; EC 3.1.26.4]
* rnhB (GF111_18045): (GenBank) ribonuclease HII [K03470; EC 3.1.26.4]
